Biosynthesis of unsaturated fatty acids in Bartonella australis (strain Aust/NH1)
Subsystem of Path2Models BMID000000142495, a genome-scale metabolic model of Bartonella australis (strain Aust/NH1). It holds 5 reactions and 8 genes.
The model assigns no subsystems; reactions are grouped by the KEGG pathway of their KEGG reaction, so a group may be only a fragment of its pathway. Arrows are two-way because the pipeline did not curate directions.

1. R07765 (MNXR1839_i), EC 1.3.1.93
   H(+) + NADH(2-) + (2E)-Octadecenoyl-[acp] ⇌ Octadecanoyl-[acyl-carrier protein] + NAD(+)  (intracellular)
   Genes: BAnh1_01270 or BAnh1_03570

2. R07764 (MNXR148_i), EC 4.2.1.134
   H2O + (2E)-Octadecenoyl-[acp] ⇌ 3-Hydroxyoctadecanoyl-[acp]  (intracellular)
   Genes: BAnh1_05500

3. R07763 (MNXR192_i), EC 1.1.1.100
   H(+) + 3-Oxostearoyl-[acp] + NADPH ⇌ 3-Hydroxyoctadecanoyl-[acp] + NADP(+)  (intracellular)
   Genes: BAnh1_04610

4. R07759 (MNXR60504_i), EC 1.1.1.-, 1.1.1.211, 1.1.1.330
   H(+) + 3-oxooctadecanoyl-CoA(4-) + NADPH ⇌ 3-hydroxyoctadecanoyl-CoA(4-) + NADP(+)  (intracellular)
   Genes: BAnh1_04610

5. R07762 (MNXR36453_i), EC 2.3.1.179, 2.3.1.199, 2.3.1.41
   CO(2) + 3-Oxostearoyl-[acp] + holo-[acyl-carrier protein] ⇌ carboxyacetyl-[acyl-carrier protein] + palmitoyl-[acyl-carrier protein]  (intracellular)
   Genes: BAnh1_04630 or BAnh1_05750 or BAnh1_05760 or BAnh1_01280

Genes: BAnh1_01270, BAnh1_03570, BAnh1_05500, BAnh1_04630, BAnh1_05750, BAnh1_05760, BAnh1_01280, BAnh1_04610